One subsystem of KBase model GCF_000009045.1, a genome-scale metabolic model of Bacillus subtilis subsp. subtilis str. 168: 15 reactions and 19 genes.
The model file names no subsystems; reactions are grouped by the subsystem or pathway that their identifiers have in BiGG, VMH, KEGG or MetaCyc, so a group may be only a fragment of its pathway.

reaction | equation | compartment | EC | gene rule | PMID
5-Amino-2-oxopentanoate:2-oxoglutarate aminotransferase | 2-Oxoglutarate + L-histidinol-phosphate <-> L-Glutamate + imidazole acetol-phosphate | cytosol | 2.6.1.9 | hisC | -
N-Formimino-L-glutamate formiminohydrolase | L-Glutamate + Formamide -> H2O + N-Formimino-L-glutamate | cytosol | 3.5.3.8 | hutG | -
1-(5-phospho-D-ribosyl)-ATP:diphosphate phospho-alpha-D-ribosyl-transferase | ATP + PRPP -> PPi + H+ + Phosphoribosyl-ATP | cytosol | 2.4.2.17 | hisG or hisZ | -
Phosphoribosyl-ATP pyrophosphohydrolase | H2O + Phosphoribosyl-ATP -> PPi + 2 H+ + Phosphoribosyl-AMP | cytosol | 3.6.1.31 | hisIE | -
1-(5-phospho-D-ribosyl)-AMP 1,6-hydrolase | H2O + Phosphoribosyl-AMP <-> phosphoribosylformiminoaicar-phosphate | cytosol | 3.5.4.19 | hisIE | -
N-(5'-Phospho-D-ribosylformimino)-5-amino-1- (5''-phospho-D-ribosyl)-4-imidazolecarboxamide ketol-isomerase | H+ + phosphoribosylformiminoaicar-phosphate <-> phosphoribulosylformimino-AICAR-phosphate | cytosol | 5.3.1.16 | hisA | -
Imidazole-glycerol-3-phosphate synthase | L-Glutamine + phosphoribulosylformimino-AICAR-phosphate -> L-Glutamate + 2 H+ + D-erythro-imidazol-glycerol-phosphate + AICAR | cytosol | 2.4.2.-, 4.1.3.-, 4.3.2.10 | hisF and hisH | -
D-erythro-1-(Imidazol-4-yl)glycerol 3-phosphate hydro-lyase | D-erythro-imidazol-glycerol-phosphate -> H2O + imidazole acetol-phosphate | cytosol | 4.2.1.19 | hisB | -
L-Histidinol-phosphate phosphohydrolase | H2O + L-histidinol-phosphate -> Phosphate + L-Histidinol | cytosol | 3.1.3.15 | hisK | -
L-Histidinol:NAD+ oxidoreductase | NAD + L-Histidinol <-> NADH + H+ + L-Histidinal | cytosol | 1.1.1.23 | hisD | -
L-Histidinal:NAD+ oxidoreductase | H2O + NAD + L-Histidinal -> NADH + 2 H+ + L-Histidine | cytosol | 1.1.1.23 | hisD | -
L-histidine ammonia-lyase (urocanate-forming) | L-Histidine -> NH3 + Urocanate | cytosol | 4.3.1.3 | hutH | -
4,5-Dihydro-4-oxo-5-imidazolepropanoate hydro-lyase | H+ + 4-Imidazolone-5-propanoate <-> H2O + Urocanate | cytosol | 4.2.1.49 | hutU | -
4-imidazolone-5-propanoate amidohydrolase | H2O + H+ + 4-Imidazolone-5-propanoate -> N-Formimino-L-glutamate | cytosol | 3.5.2.7 | hutI | -
Imidazole acetaldehyde:NAD+ oxidoreductase | H2O + NAD + Imidazole acetaldehyde -> NADH + 2 H+ + 4-Imidazoleacetate | cytosol | 1.2.1.3 | aldX and dhaS and vdhT and aldY and ywdH | -

Subsystem: Histidine metabolism